One subsystem of EMBL GEMs Alistipes timonensis JC136 DSM 25383, a genome-scale metabolic model of Alistipes timonensis JC136 DSM 25383: 4 reactions and 3 genes.
The model file names no subsystems; reactions are grouped by the subsystem or pathway that their identifiers have in BiGG, VMH, KEGG or MetaCyc, so a group may be only a fragment of its pathway.

1. Dihydrodipicolinate reductase (NADH) reversible, EC 1.3.1.26
   2,3-Dihydrodipicolinate + H+ + NADH <-> NAD+ + 2,3,4,5-Tetrahydrodipicolinate  (cytosol)
   Genes: dapB [WP_010259305_1]

2. L-2,3,4,5-tetrahydrodipicolinate N2-acetyltransferase, EC 2.3.1.89
   Acetyl-CoA + H2O + 2,3,4,5-Tetrahydrodipicolinate -> CoA + N-Acetyl-L-2-amino-6-oxopimelate  (cytosol)
   Genes: BLU78_RS05245 [WP_010261525_1]

3. E N-acetyl-L,L-diaminopimelate aminotransferase, EC 2.6.1.-
   L-Glutamate + N-Acetyl-L-2-amino-6-oxopimelate <-> 2-Oxoglutarate + N6-Acetyl-LL-2,6-diaminoheptanedioate  (cytosol)
   Genes: BLU78_RS06860 [WP_010262289_1]

4. N-acetyl-L,L-diaminopimelate deacetylase, EC 3.5.1.47
   H2O + N6-Acetyl-LL-2,6-diaminoheptanedioate <-> LL-2,6-Diaminoheptanedioate + Acetate  (cytosol)

Subsystem: Lysine biosynthesis